Pathway: Exopolysaccharide biosynthesis - Sphingobium sp. EP60837
KEGG pathway sphb00543
Organism: Sphingobium sp. EP60837 (Prokaryotes > Bacteria > Alphaproteobacteria > Sphingobium)
Projected from a reference pathway through KEGG orthologs, so not all of it need apply to this organism.
Class: Metabolism > Glycan biosynthesis and metabolism

[Genes]
EP837_00068: Putative undecaprenyl-phosphate N-acetylgalactosaminyl 1-phosphate transferase [K20997]
EP837_00463: putative sugar transferase EpsL [K20997]
cysE (EP837_00505): Serine O-acetyltransferase [K00640; EC 2.3.1.30]
EP837_00714: Serine O-acetyltransferase [K00640; EC 2.3.1.30]
